One subsystem of bsubtilis (hollowjellyfish0405/GEM-Analysis-gapseq-AlphaGEM-Zebrafish), a genome-scale metabolic model of an organism or community that the file does not name: 5 reactions and 4 genes.

1. L-serine ammonia-lyase, EC 4.3.1.17, 4.2.1.13
   L-Serine → Pyruvate + NH3  (cytosol)
   Genes: sp_O34607_O34607 and sp_O34635_O34635 and sp_P37946_P37946

2. L-Serine hydro-lyase (deaminating), EC 4.3.1.17, 4.2.1.13
   L-Serine ⇌ H2O + Dehydroalanine  (cytosol)
   Genes: sp_O34607_O34607 and sp_O34635_O34635 and sp_P37946_P37946

3. 2-Aminoacrylate aminohydrolase, EC 4.3.1.17, 4.2.1.13
   H2O + Dehydroalanine → Pyruvate + NH3  (cytosol)
   Genes: sp_O34607_O34607 and sp_O34635_O34635 and sp_P37946_P37946

4. 5,10-Methylenetetrahydrofolate:glycine hydroxymethyltransferase, EC 2.1.2.1
   H2O + Glycine + 5-10-Methylenetetrahydrofolate ⇌ L-Serine + Tetrahydrofolate  (cytosol)
   Genes: sp_P39148_P39148

5. 5,10-methylenetetrahydromethanopterin:glycine hydroxymethyltransferase, EC 2.1.2.1
   L-Serine + H4MPT → H2O + Glycine + 5,10-Methylenetetrahydromethanopterin  (cytosol)
   Genes: sp_P39148_P39148 Closed in the default model.

Genes: sp_O34607_O34607, sp_O34635_O34635, sp_P37946_P37946, sp_P39148_P39148

Subsystem: glycine betaine degradation III